One subsystem of Chalmers_halov2 (helloftroy/PhD-Programs), a genome-scale metabolic model of an organism or community that the file does not name: 6 reactions and 8 genes.
The model file names no subsystems; reactions are grouped by the subsystem or pathway that their identifiers have in BiGG, VMH, KEGG or MetaCyc, so a group may be only a fragment of its pathway.

reaction | equation | compartment | EC | gene rule | PMID
acetyl-CoA carboxylase;biotin carboxylase;acetyl/propionyl-coa carboxylase alpha chain;acetyl-CoA carboxyltransferase;acetyl CoA carboxytransferase;acetyl-CoA carboxytransferase | Acetyl-CoA + a [BCCP dimer]-N6-carboxybiotinyl-L-lysine -> Malonyl CoA + a [BCCP dimer]-N6-biotinyl-L-lysine | cytosol | - | TD01GL000539 or TD01GL001636 | -
Malonyl-CoA-ACP transacylase | Acyl carrier protein + Malonyl CoA <-> Coenzyme A + Malonyl-[acyl-carrier protein] | cytosol | - | TD01GL002266 and TD01GL002268 | -
Malonyl-ACP decarboxylase | Malonyl-[acyl-carrier protein] + H+ -> Acetyl-ACP + CO2 | cytosol | - | TD01GL000147 | -
Beta-ketoacyl-ACP synthase | Acetyl-ACP + Malonyl-[acyl-carrier protein] + H+ -> Acyl carrier protein + Acetoacetyl-ACP + CO2 | cytosol | - | TD01GL002265 or TD01GL000147 | -
Acetyl-CoA ACP transacylase | Acetyl-CoA + Acyl carrier protein <-> Acetyl-ACP + Coenzyme A | cytosol | - | TD01GL001279 and TD01GL002266 | -
Beta-ketoacyl-ACP synthase (2) | Acetyl-CoA + Malonyl-[acyl-carrier protein] + H+ -> Acetoacetyl-ACP + CO2 + Coenzyme A | cytosol | - | TD01GL003141 or TD01GL001279 | -

Genes: TD01GL000147, TD01GL002265, TD01GL001279, TD01GL002266, TD01GL002268, TD01GL003141, TD01GL000539, TD01GL001636

Subsystem: superpathway of fatty acid biosynthesis initiation (E. coli)